Nitrogen metabolism in Gardnerella vaginalis
Subsystem of 2702.441 (emmamglass/bacterialvaginosis_interactions), a genome-scale metabolic model of Gardnerella vaginalis. It holds 3 reactions and 5 genes.
The model file names no subsystems; reactions are grouped by the subsystem or pathway that their identifiers have in BiGG, VMH, KEGG or MetaCyc, so a group may be only a fragment of its pathway.
Gene identifiers with a prefix, such as gvg:HMPREF0421_20757, appear to be sequence matches in KEGG and can belong to other species.

- Carbamate + ATP ⇌ ADP + Carbamoylphosphate in the cytosol. ATP:carbamate phosphotransferase (EC 2.7.2.2), encoded by gvg:HMPREF0421_20757 or gvg:HMPREF0421_20758 or haxi:HAALTHF_04080n.
- Nitrite + 3 NADH + 4 H+ → NH4OH + H2O + 3 NAD in the cytosol. ammonium-hydroxide:NADP+ oxidoreductase (EC 1.7.1.4), encoded by mah:MEALZ_2286.
- N2 + 16 H2O + 16 ATP + 8 Reducedferredoxin ⇌ H2 + 16 ADP + 16 Phosphate + 2 NH3 + 6 H+ + 8 Oxidizedferredoxin in the cytosol. reduced ferredoxin:dinitrogen oxidoreductase (ATP-hydrolysing) (EC 1.18.6.1), encoded by cyp:PCC8801_1785.

Genes: gvg:HMPREF0421_20757, gvg:HMPREF0421_20758, haxi:HAALTHF_04080n, mah:MEALZ_2286, cyp:PCC8801_1785